Transport, Outer Membrane in an organism or community that the file does not name
Subsystem of SRR9206208.asm1 (Gibbons-Lab/2021_microbiome_course_data), a genome-scale metabolic model of an organism or community that the file does not name. It holds 42 reactions and 8 genes.
The model file names no subsystems; reactions are grouped by the subsystem or pathway that their identifiers have in BiGG, VMH, KEGG or MetaCyc, so a group may be only a fragment of its pathway.

1. 1,4-alpha-D-glucan transport via diffusion (extracellular to periplasm) irreversible (14GLUCANtexi), EC 2.4.1.161
   1,4-alpha-D-glucan [extracellular space] => 1,4-alpha-D-glucan [periplasm]

2. 2 5 diketo D gluconate transport via diffusion  extracellular to periplasm (25DKGLCNtex)
   2,5-diketo-D-gluconate [extracellular space] <=> 2,5-diketo-D-gluconate [periplasm]

3. Ketogluconate transport via diffusion  extracellular to periplasm (2DHGLCNtex)
   2-Dehydro-D-gluconate [extracellular space] <=> 2-Dehydro-D-gluconate [periplasm]

4. 4 Oxopentanoate transport via diffusion (4OXPTNtex)
   4 Oxopentanoate [extracellular space] <=> 4 Oxopentanoate [periplasm]

5. Ampicilin transport  extracellular (APCtex)
   Ampicillin [extracellular space] <=> Ampicillin [periplasm]

6. L Carnosine transport via diffusion  extracellular to periplasm (CARNtex)
   L-Carnosine [extracellular space] <=> L-Carnosine [periplasm]

7. Chloramphenicol transport via TolC system (CMtpp)
   Chloramphenicol [periplasm] + H+ [periplasm] => Chloramphenicol [extracellular space] + H+ [cytosol]
   Genes: k141_48_397 or (k141_20_88 and k141_76_26) or (k141_76_26 and k141_89_55) or (k141_20_88 and k141_76_26 and k141_76_27)

8. Co transport via diffusion (extracellular to periplasm) (COt_1)
   Carbon monoxide [extracellular space] <=> Carbon monoxide [periplasm]
   Genes: none (spontaneous)

9. Doxorubicin transport via TolC system (DOXRBCNtpp)
   Doxorubicin [periplasm] + H+ [periplasm] => Doxorubicin [extracellular space] + H+ [cytosol]
   Genes: (k141_20_88 and k141_76_26) or (k141_76_26 and k141_89_55)

10. Ferric-dicitrate transport via ton system (extracellular) (FE3DCITtonex)
   Fe(III)dicitrate [extracellular space] + H+ [periplasm] => Fe(III)dicitrate [periplasm] + H+ [cytosol]
   Genes: k141_36_283

11. Fe-enterobactin transport via ton system (extracellular) (FEENTERtonex)
   Fe-enterobactin [extracellular space] + H+ [periplasm] => Fe-enterobactin [periplasm] + H+ [cytosol]
   Genes: k141_36_290

12. Fusidic acid transport via TolC system (FUSAtpp)
   Fusidic acid [periplasm] + H+ [periplasm] => Fusidic acid [extracellular space] + H+ [cytosol]
   Genes: (k141_20_88 and k141_76_26) or (k141_76_26 and k141_89_55)

13. Bicarbonate transport via diffusion (extracellular to periplasm) (HCO3tex)
   Bicarbonate [extracellular space] <=> Bicarbonate [periplasm]

14. Heptanoate transport via diffusion  extracellular to periplasm (HPAtexi)
   Heptanoate [extracellular space] => Heptanoate [periplasm]

15. MaltoseMaltotriose transport via diffusion (extracellular to periplasm) irreversible (MALTtexi)
   Maltose [extracellular space] => Maltose [periplasm]

16. 1-O-methyl-Beta-D-glucuronate via diffusion (extracellular) (METGLCURtex)
   1-O-methyl-Beta-D-glucuronate [extracellular space] <=> 1-O-methyl-Beta-D-glucuronate [periplasm]

17. M xylene  outer membrane porin transport (M_Xylt1)
   M-Xylene [extracellular space] <=> M-Xylene [periplasm]

18. Nitrogen exchange, diffusion (extra-organism to periplasm) (N2tex)
   Nitrogen [extracellular space] <=> Nitrogen [periplasm]

19. 1  Phenyldecanoic acid transport via diffusion  extracellular to periplasm (PHEDCAtexi)
   10 Phenyldecanoic acid [extracellular space] => 10 Phenyldecanoic acid [periplasm]

20. 7 Phenylheptanoic acid transport via diffusion  extracellular to periplasm (PHEHPAtexi)
   7 Phenylheptanoic acid [extracellular space] => 7 Phenylheptanoic acid [periplasm]

21. 6 Phenylhexanoic transport via diffusion  extracellular to periplasm (PHEHXAtexi)
   6 Phenylhexanoic acid [extracellular space] => 6 Phenylhexanoic acid [periplasm]

22. 9 Phenylnonanoic acid transport via diffusion  extracellular to periplasm (PHENONAtexi)
   9 Phenylnonanoic acid [extracellular space] => 9 Phenylnonanoic acid [periplasm]

23. 8 Phenyloctanoic acid transport via diffusion  extracellular to periplasm (PHEOCTAtexi)
   8 Phenyloctanoic acid [extracellular space] => 8 Phenyloctanoic acid [periplasm]

24. 5 Phenylvaleric acid transport via diffusion  extracellular to periplasm (PHEPTtexi)
   5 phenylvaleric acid [extracellular space] => 5 phenylvaleric acid [periplasm]

25. Pentanoate transport via diffusion (extracellular to periplasm) (PTAtex)
   Pentanoate [extracellular space] <=> Pentanoate [periplasm]

26. P xylene  outer membrane porin transport (P_Xylt1)
   P-methyltoluene [extracellular space] <=> P-methyltoluene [periplasm]

27. R 3 Hydroxy acid transport diffusion C70  extracellular to periplasm (RHA70tex)
   3 hydroxyheptanoic acid [periplasm] <=> 3 hydroxyheptanoic acid [extracellular space]

28. R 3 Hydroxyphenyl acid transport diffusion C100  extracellularperiplasm (RHAP100tex)
   3 Hydroxy 10 phenyldecanoic acid [periplasm] <=> 3 Hydroxy 10 phenyldecanoic acid [extracellular space]

29. R 3 Hydroxyphenyl acid transport diffusion C50  extracellularperiplasm (RHAP50tex)
   3 Hydroxy 5 phenylpentanoic acic [periplasm] <=> 3 Hydroxy 5 phenylpentanoic acic [extracellular space]

30. R 3 Hydroxyphenyl acid transport diffusion C60  extracellularperiplasm (RHAP60tex)
   3 Hydroxy 6 phenylhexanoic acid [periplasm] <=> 3 Hydroxy 6 phenylhexanoic acid [extracellular space]

31. R 3 Hydroxyphenyl acid transport diffusion C70  extracellularperiplasm (RHAP70tex)
   3 Hydroxy 7 phenylheptanoic acid [periplasm] <=> 3 Hydroxy 7 phenylheptanoic acid [extracellular space]

32. R 3 Hydroxyphenyl acid transport diffusion C80  extracellularperiplasm (RHAP80tex)
   3 Hydroxy 8 phenyloctanoic acid [periplasm] <=> 3 Hydroxy 8 phenyloctanoic acid [extracellular space]

33. R 3 Hydroxyphenyl acid transport diffusion C90  extracellularperiplasm (RHAP90tex)
   3 Hydroxy 9 phenylnonanoic acid [periplasm] <=> 3 Hydroxy 9 phenylnonanoic acid [extracellular space]

34. Salmochelin S4 Fe III transport via ton system extracellular (SALCHS4FEtonex)
   H+ [periplasm] + Salmochelin-S4-Fe-III [extracellular space] => H+ [cytosol] + Salmochelin-S4-Fe-III [periplasm]
   Genes: k141_36_283

35. Siroheme ton dependend transport system  extracellular to periplasm (SHEMEtonex)
   H+ [periplasm] + Siroheme [extracellular space] => H+ [cytosol] + Siroheme [periplasm]
   Genes: k141_72_54

36. Trinitrotoluene transport via diffusion  extracellular to periplasm  irreversible (TNTtex)
   2 4 6 Trinitrotoluene [extracellular space] => 2 4 6 Trinitrotoluene [periplasm]

37. Toluene  outer membrane porin transport (TOLtex)
   Toluene [extracellular space] <=> Toluene [periplasm]

38. Tetracycline transport via TolC system (TTRCYCtpp)
   H+ [periplasm] + Tetracycline [periplasm] => H+ [cytosol] + Tetracycline [extracellular space]
   Genes: k141_48_397 or (k141_20_88 and k141_76_26) or (k141_76_26 and k141_89_55) or (k141_20_88 and k141_76_26 and k141_76_27)

39. Novobiocin transport via diffusion (extracellular to periplasm) (NOVBCNtex)
   Novobiocin [extracellular space] <=> Novobiocin [periplasm]
   Genes: none (spontaneous)

40. Novobiocin transport via TolC system (NOVBCNtpp)
   H+ [periplasm] + Novobiocin [periplasm] => H+ [cytosol] + Novobiocin [extracellular space]
   Genes: (k141_20_88 and k141_76_26) or (k141_76_26 and k141_89_55)

41. Protoheme transport irreversible out via diffusion (periplasm to extracellular) (PHEMEtiex)
   Protoheme [periplasm] => Protoheme [extracellular space]

42. Heme ton dependend transport system  extracellular to periplasm (PHEMEtonex)
   H+ [periplasm] + Protoheme [extracellular space] => H+ [cytosol] + Protoheme [periplasm]
   Genes: k141_72_54

Genes: k141_48_397, k141_20_88, k141_76_26, k141_89_55, k141_76_27, k141_36_283, k141_36_290, k141_72_54